Miscellaneous in Yersinia pseudotuberculosis B 6863
Subsystem of AGORA2 Yersinia pseudotuberculosis B 6863, a genome-scale metabolic model of Yersinia pseudotuberculosis B 6863, version 2.01. It holds 15 reactions and 27 genes.

1. ADP:alpha-D-aldose-1-phosphate adenylyltransferase
   ADP + beta-L-Aldose 1-phosphate <=> ADP-aldose + phosphate  (cytosol)
   Genes: WP_038823999.1

2. Amide hydrolase
   Amide + H2O <=> R total + Ammonium  (cytosol)
   Genes: (QZ04_RS05795 or WP_002223919.1) or (QZ04_RS06175 or aguB)

3. cyclic 2,3-diphosphoglycerate synthase
   2,3-bisphosphonato-D-glycerate(5-) + ATP + H+ <=> ADP + Cyclic 2,3-bisphospho-D-glycerate + phosphate  (cytosol)
   Genes: ispF or QZ04_RS13005

4. D-Glyceraldehyde 3-phosphate phosphatase
   L-arginine + Glyceraldehyde 3-phosphate <=> H+ + L-N2-(2-Carboxyethyl)arginine + phosphate  (cytosol)
   Genes: murA or QZ04_RS17800

5. Carboxylic Acid Dissociation, EC 4.2.1.1
   CO2 + H2O <=> H+ + Bicarbonate  (cytosol)
   Genes: (QZ04_RS18740 or WP_038824083.1 or WP_002220090.1 or QZ04_RS07445) or WP_011191693.1
   MetaNetX MNXR2856

6. Peptidylproline Cis-Trans-Isomerase, EC 5.2.1.8
   Peptidylproline-(Omega=0) <=> Peptidylproline-(Omega=180)  (cytosol)
   Genes: ppiD or WP_002223843.1
   Rhea 16240; KEGG R04273

7. Aminoacyl-tRNA Aminoacylhydrolase, EC 3.1.1.29
   N-Substituted-Aminoacyl-tRNA + H2O => N-Substituted-Amino-Acid + tRNA  (cytosol)
   Genes: QZ04_RS01605
   Rhea 54451; KEGG R04238

8. S-Adenosyl-L-Methionine:2- (3-Carboxy-3-Aminopropyl)-L-Histidine Methyltransferase, EC 2.1.1.98
   Peptide-2-[3-Carboxy-3-(Methylammonio)Propyl]-L-Histidine + S-Adenosyl-L-homocysteine + H+ <=> Peptide-2-(3-Carboxy-3-Aminopropyl)-L-Histidine + S-Adenosyl-L-methionine  (cytosol)
   Genes: WP_011192962.1
   Rhea 36422; KEGG R04481

9. alcohol:NAD+ oxidoreductase
   2-Hydroxymethylnaphthalene + NAD+ <=> 2-Naphthaldehyde + H+ + NADH  (cytosol)
   Genes: QZ04_RS18055 or EL213_RS07395 or EL213_RS01195

10. alcohol:NAD+ oxidoreductase
   1-Hydroxymethylnaphthalene + NAD+ <=> 1-Naphthaldehyde + H+ + NADH  (cytosol)
   Genes: QZ04_RS18055 or EL213_RS07395 or EL213_RS01195

11. Orthophosphoric-monoester phosphohydrolase (alkaline optimum)
   H2O + Phosphate monoester <=> H+ + alcohol + phosphate  (cytosol)
   Genes: yidA

12. NAD+:peptide-diphthamide N-(ADP-D-ribosyl)transferase
   NAD+ + Peptide diphthamide <=> H+ + Nicotinamide + Peptide N-(ADP-D-ribosyl)diphthamide  (cytosol)
   Genes: QZ04_RS12610 or deoA

13. primary_alcohol:NAD+ oxidoreductase
   Primary alcohol + NAD+ <=> Aldehyde + H+ + NADH  (cytosol)
   Genes: QZ04_RS18055 or EL213_RS07395 or EL213_RS01195

14. Peroxidase (Multiple Substrates), EC 1.11.1.21, 1.11.1.6, 1.11.1.7
   Hydrogen peroxide + methanol => formaldehyde + 2 H2O  (cytosol)
   Genes: (QZ04_RS15105 or WP_002228030.1 or QZ04_RS07820) or QZ04_RS15105
   Rhea 30694; KEGG R00602; MetaNetX MNXR103159

15. Secondary_alcohol:NAD+ oxidoreductase
   Secondary alcohol + NAD+ <=> H+ + Ketone + NADH  (cytosol)
   Genes: EL213_RS01195 or EL213_RS07395 or QZ04_RS18055

Genes: WP_038823999.1, QZ04_RS05795, WP_002223919.1, QZ04_RS06175, aguB, ispF, QZ04_RS13005, murA, QZ04_RS17800, QZ04_RS18740, WP_038824083.1, WP_002220090.1, QZ04_RS07445, WP_011191693.1, ppiD, WP_002223843.1, QZ04_RS01605, WP_011192962.1, QZ04_RS18055, EL213_RS07395, EL213_RS01195, yidA, QZ04_RS12610, deoA, QZ04_RS15105, WP_002228030.1, QZ04_RS07820